Cardiolipin Biosynthesis CL(8:0/i-12:0/14:0/23:0) (PW442805)

Organism: Mus musculus
Category: Metabolic
Propagated by homology from PW379851

Summary
Cardiolipin (CL) is an important component of the inner mitochondrial membrane where it constitutes about 20% of the total lipid composition. It is essential for the optimal function of numerous enzymes that are involved in mitochondrial energy metabolism (Wikipedia). Cardiolipin biosynthesis occurs mainly in the mitochondria, but there also exists an alternative synthesis route for CDP-diacylglycerol that takes place in the endoplasmic reticulum. This second route may supplement this pathway. All membrane-localized enzymes are coloured dark green in the image. First, dihydroxyacetone phosphate (or glycerone phosphate) from glycolysis is used by the cytosolic enzyme glycerol-3-phosphate dehydrogenase [NAD(+)] to synthesize sn-glycerol 3-phosphate. Second, the mitochondrial outer membrane enzyme glycerol-3-phosphate acyltransferase esterifies an acyl-group to the sn-1 position of sn-glycerol 3-phosphate to form 1-acyl-sn-glycerol 3-phosphate (lysophosphatidic acid or LPA). Third, the enzyme 1-acyl-sn-glycerol-3-phosphate acyltransferase converts LPA into phosphatidic acid (PA or 1,2-diacyl-sn-glycerol 3-phosphate) by esterifying an acyl-group to the sn-2 position of the glycerol backbone. PA is then transferred to the inner mitochondrial membrane to continue cardiolipin synthesis. Fourth, magnesium-dependent phosphatidate cytidylyltransferase catalyzes the conversion of PA into CDP-diacylglycerol. Fifth, CDP-diacylglycerol--glycerol-3-phosphate 3-phosphatidyltransferase synthesizes phosphatidylglycerophosphate (PGP). Sixth, phosphatidylglycerophosphatase and protein-tyrosine phosphatase dephosphorylates PGP to form phosphatidylglycerol (PG). Last, cardiolipin synthase catalyzes the synthesis of cardiolipin by transferring a phosphatidyl group from a second CDP-diacylglycerol to PG. It requires a divalent metal cation cofactor.

Reactions among these elements
1. Dihydroxyacetone phosphate + NADH => Glycerol 3-phosphate + NAD; enzyme: Glycerol-3-phosphate dehydrogenase [NAD(+)], cytoplasmic (Gpd1)
2. Octanoyl-CoA + Glycerol 3-phosphate => Coenzyme A + LysoPA(8:0/0:0); enzyme: Glycerol-3-phosphate acyltransferase (Gpam)
3. LysoPA(8:0/0:0) + Isododecanoyl-CoA => Coenzyme A + PA(8:0/i-12:0); enzyme: 1-Acyl-sn-glycerol-3-phosphate acyltransferase epsilon

Proteins
Glycerol-3-phosphate dehydrogenase [NAD(+)], cytoplasmic (Gpd1, P13707); Glycerol-3-phosphate dehydrogenase [NAD(+)], cytoplasmic (Gpd1, Q5DTS5); 1-Acyl-sn-glycerol-3-phosphate acyltransferase epsilon (Agpat5, Q9D1E8); 1-acyl-sn-glycerol-3-phosphate acyltransferase epsilon (Agpat5, Q8CGN6); Phosphatidate cytidylyltransferase 2 (Cds2, Q99L43); Phosphatidate cytidylyltransferase 2 (Cds2, Q6NSU1); CDP-diacylglycerol--glycerol-3-phosphate 3-phosphatidyltransferase, mitochondrial (Pgs1, Q8BHF7); CDP-diacylglycerol--glycerol-3-phosphate 3-phosphatidyltransferase, mitochondrial (Pgs1, Q8R4R7); Phosphatidylglycerophosphatase and protein-tyrosine phosphatase 1 (Ptpmt1, Q66GT5); Phosphatidylglycerophosphatase and protein-tyrosine phosphatase 1 (Ptpmt1, Q9D622); Glycerol-3-phosphate acyltransferase; Cardiolipin synthase

Genes in the diagram
Gpam, Crls1

Metabolites
Coenzyme A; Cytidine monophosphate; Cytidine triphosphate; Dihydroxyacetone phosphate; Glycerol 3-phosphate; Hydrogen Ion; Isododecanoyl-CoA; LysoPA(8:0/0:0); NAD; NADH; Octanoyl-CoA; PA(8:0/i-12:0); PG(16:0/16:0); Phosphate; Pyrophosphate; Water